SRR9220405.asm1 (Gibbons-Lab/2021_microbiome_course_data): Nucleotide Metabolism
Organism: an organism or community that the file does not name
47 reactions and 19 genes.
The model file names no subsystems; reactions are grouped by the subsystem or pathway that their identifiers have in BiGG, VMH, KEGG or MetaCyc, so a group may be only a fragment of its pathway.

- AMP + Inorganic triphosphate <=> ADP + Diphosphate in the cytosol. Adenylate kinase (Inorganic triphosphate) (EC 2.7.4.3), encoded by k141_175_20.
- AMP + Inorganic triphosphate <=> ADP + Diphosphate in the cytosol. Adenylate kinase (Inorganic triphosphate), encoded by k141_175_20.
- 5-amino-1-(5-phospho-D-ribosyl)imidazole + ATP + Bicarbonate => 5-amino-1-(5-phospho-D-ribosyl)imidazole-4-carboxylate + ADP + H+ + Phosphate in the cytosol. NCAIR synthetase and NCAIR mutase, encoded by k141_108_11 and k141_108_12.
- ATP + Pyridoxamine => ADP + Pyridoxamine 5'-phosphate + H+ in the cytosol. ATP pyridoxal 5'-phosphotransferase, encoded by k141_176_34.
- ATP + CO2 + Ammonium => ADP + Carbamoyl phosphate + 2 H+ in the cytosol. Carbamate kinase, encoded by k141_126_111.
- L-Aspartate + Carbamoyl phosphate => N-Carbamoyl-L-aspartate + H+ + Phosphate in the cytosol. Aspartate carbamoyltransferase, encoded by k141_30_28.
- Cytidine + DTTP <=> CMP + DTDP + H+ in the cytosol. DTTP cytidine 5'-phosphotransferase, encoded by k141_101_2.
- ATP + Ammonium + UTP => ADP + CTP + 2 H+ + Phosphate in the cytosol. CTP synthase  NH3 (EC 6.3.4.2), encoded by k141_126_216.
- ATP + Cytidine => ADP + CMP + H+ in the cytosol. Cytidine kinase (ATP), encoded by k141_101_2.
- Cytidine + GTP => CMP + GDP + H+ in the cytosol. Cytidine kinase (GTP), encoded by k141_101_2.
- Cytidine + DGTP <=> CMP + DGDP + H+ in the cytosol. Cytidylate kinase (dCMP,dGTP), encoded by k141_101_2.
- Cytidine + DATP => CMP + DADP + H+ in the cytosol. DATP cytidine 5'-phosphotransferase, encoded by k141_101_2.
- DATP + Uridine => DADP + UMP + H+ in the cytosol. DATP uridine 5'-phosphotransferase, encoded by k141_101_2.
- Cytidine + DCTP => CMP + DCDP + H+ in the cytosol. DCTP cytidine 5'-phosphotransferase, encoded by k141_101_2.
- DGTP + Uridine => DGDP + UMP + H+ in the cytosol. DGTP uridine 5'-phosphotransferase, encoded by k141_101_2.
- (S)-Dihydroorotate + NAD+ => H+ + NADH + Orotate in the cytosol. Dihydoorotic acid dehydrogenase NAD, encoded by k141_145_122.
- ATP + Deoxyribose => 2-Deoxy-D-ribose 5-phosphate + ADP + H+ in the cytosol. Deoxyribokinase, encoded by k141_95_87.
- DTTP + Uridine => DTDP + UMP + H+ in the cytosol. DTTP uridine 5'-phosphotransferase, encoded by k141_101_2.
- Cytidine + DUTP => CMP + DUDP + H+ in the cytosol. DUTP cytidine 5'-phosphotransferase, encoded by k141_101_2.
- DUTP + H2O => DUMP + Diphosphate + H+ in the cytosol. DUTP diphosphatase, encoded by k141_105_17.
- DUMP + H2O => Deoxyuridine + Phosphate in the cytosol. 5'-nucleotidase (dUMP), encoded by k141_121_111.
- Deoxyuridine + Phosphate <=> 2-Deoxy-D-ribose 1-phosphate + Uracil in the cytosol. Deoxyuridine phosphorylase, encoded by k141_138_4 or k141_138_6.
- Deoxyadenosine + Phosphate <=> 2-Deoxy-D-ribose 1-phosphate + Adenine in the cytosol. Purine-nucleoside phosphorylase (Deoxyadenosine), encoded by k141_138_6.
- Deoxyguanosine + Phosphate <=> 2-Deoxy-D-ribose 1-phosphate + Guanine in the cytosol. Purine-nucleoside phosphorylase (Deoxyguanosine), encoded by k141_138_6.
- Deoxyinosine + Phosphate <=> 2-Deoxy-D-ribose 1-phosphate + Hypoxanthine in the cytosol. Purine-nucleoside phosphorylase (Deoxyinosine), encoded by k141_138_6.
- Inosine + Phosphate <=> Hypoxanthine + Alpha-D-Ribose 1-phosphate in the cytosol. Purine-nucleoside phosphorylase (Inosine), encoded by k141_138_6.
- Adenosine + Phosphate <=> Adenine + Alpha-D-Ribose 1-phosphate in the cytosol. Purine-nucleoside phosphorylase (Adenosine), encoded by k141_138_6.
- Phosphate + Xanthosine <=> Alpha-D-Ribose 1-phosphate + Xanthine in the cytosol. Purine-nucleoside phosphorylase (Xanthosine), encoded by k141_138_6.
- Cytidine + Phosphate <=> Cytosine + Alpha-D-Ribose 1-phosphate in the cytosol. Pyrimidine-nucleoside phosphorylase (cytosine), encoded by k141_138_4.
- DUTP + Uridine => DUDP + UMP + H+ in the cytosol. DUTP uridine 5'-phosphotransferase, encoded by k141_101_2.
- ATP + L-Glutamate + TRNA (Glu) => AMP + L-Glutamyl-tRNA(Glu) + Diphosphate in the cytosol. Glutamyl-tRNA synthetase, encoded by k141_14_1.
- 5-Methylcytosine + H2O + H+ => Ammonium + Thymine in the cytosol. 5-Methylcytosine aminohydrolase (EC 3.5.4.1), encoded by k141_0_111 or k141_175_150.
- DITP(4-) + H2O => DIMP C10H12N4O7P + Diphosphate + H+ in the cytosol. Nucleoside triphosphate pyrophosphorylase (ditp), encoded by k141_126_24.
- H2O + XTP => Diphosphate + Xanthosine 5'-phosphate + H+ in the cytosol. Nucleoside triphosphate pyrophosphorylase (xtp), encoded by k141_126_24.
- DGTP + H2O => DGMP + Diphosphate + H+ in the cytosol. Nucleoside triphosphate pyrophosphorylase (dgtp), encoded by k141_126_24.
- GTP + H2O => GMP + Diphosphate + H+ in the cytosol. Nucleoside triphosphate pyrophosphorylase (gtp), encoded by k141_126_24.
- H2O + UTP => Diphosphate + UMP + H+ in the cytosol. Nucleoside triphosphate pyrophosphorylase (utp), encoded by k141_126_24.
- H2O + ITP => IMP + Diphosphate + H+ in the cytosol. Nucleoside triphosphate pyrophosphorylase (itp), encoded by k141_126_24.
- Guanosine + Phosphate => Guanine + Alpha-D-Ribose 1-phosphate in the cytosol. Purine-nucleoside phosphorylase (Guanosine), encoded by k141_138_6.
- Phosphate + Uridine => Alpha-D-Ribose 1-phosphate + Uracil in the cytosol. Pyrimidine-nucleoside phosphorylase (uracil), encoded by k141_138_4.
- Cytidine + UTP => CMP + UDP + H+ in the cytosol. UTP cytidine 5'-phosphotransferase, encoded by k141_101_2.
- DCTP + Uridine => DCDP + UMP + H+ in the cytosol. DCTP uridine 5'-phosphotransferase, encoded by k141_101_2.
- Uridine + UTP => UDP + UMP + H+ in the cytosol. UTP uridine 5'-phosphotransferase, encoded by k141_101_2.
- ATP + Uridine => ADP + UMP + H+ in the cytosol. Uridine kinase (ATP:Uridine), encoded by k141_101_2.
- GTP + Uridine => GDP + UMP + H+ in the cytosol. Uridine kinase (GTP:Uridine), encoded by k141_101_2.
- ITP + Uridine => IDP + UMP + H+ in the cytosol. Uridine kinase (ITP:Uridine), encoded by k141_101_2.
- Cytidine + ITP => CMP + IDP + H+ in the cytosol. ITP cytidine 5'-phosphotransferase, encoded by k141_181_112.